AGORA 1.03 Staphylococcus arlettae CVD059: Fatty acid synthesis
Organism: Staphylococcus arlettae CVD059
129 reactions and 17 genes.

1. 3-oxoacyl-[acyl-carrier-protein] synthase (n-C12:1), EC 2.3.1.41
   cis-dec-3-enoyl-[acyl-carrier protein] (n-C10:1) + H+ + Malonyl-[acyl-carrier protein] → 3-oxo-cis-dodec-5-enoyl-[acyl-carrier protein] + acyl carrier protein + CO2  (cytosol)

2. acyl-[acyl-carrier-protein] synthetase  (n-C12:0), EC 6.2.1.
   acyl carrier protein + ATP + laurate → AMP + Dodecanoyl-ACP (n-C12:0ACP) + Diphosphate  (cytosol)

3. 3-oxoacyl-[acyl-carrier-protein] synthase (n-C14:0), EC 2.3.1.86
   Dodecanoyl-ACP (n-C12:0ACP) + H+ + Malonyl-[acyl-carrier protein] → 3-Oxotetradecanoyl-[acyl-carrier protein] + acyl carrier protein + CO2  (cytosol)
   Genes: g.25560.CDS.1534 and (g.25560.CDS.1406 or g.25560.CDS.1506)

4. 3-oxoacyl-[acyl-carrier-protein] reductase (n-C14:0), EC 1.1.1.100, 2.3.1.-, 2.3.1.85
   3-Oxotetradecanoyl-[acyl-carrier protein] + H+ + NADPH ⇌ (R)-3-Hydroxytetradecanoyl-[acyl-carrier protein] + NADP+  (cytosol)
   Genes: g.25560.CDS.2525 or g.25560.CDS.2373 or g.25560.CDS.1414 or g.25560.CDS.11

5. 2-methylpropionyl-ACPmalonyl-[acyl-carrier-protein] C-acyltransferase (decarboxylating)
   2-methylpropionyl-ACP,isobutyryl-ACP + H+ + Malonyl-[acyl-carrier protein] → 4-methyl-3-oxo-pentanoyl-ACP + acyl carrier protein + CO2  (cytosol)
   Genes: (g.25560.CDS.1506 or g.25560.CDS.1406) and g.25560.CDS.1534

6. 4-methyl-3-oxo-pentanoyl-ACPNADP+ oxidoreductase
   4-methyl-3-oxo-pentanoyl-ACP + H+ + NADPH ⇌ 4-methyl-3-hydroxy-pentanoyl-ACP + NADP+  (cytosol)
   Genes: g.25560.CDS.2373 or g.25560.CDS.1414 or g.25560.CDS.11 or g.25560.CDS.2525

7. 3-methylbutanoyl-ACPmalonyl-[acyl-carrier-protein] C-acyltransferase (decarboxylating)
   3-methylbutanoyl-ACP,isovaleryl-ACP + H+ + Malonyl-[acyl-carrier protein] → 5-methyl-3-oxo-hexanoyl-ACP + acyl carrier protein + CO2  (cytosol)
   Genes: (g.25560.CDS.1406 or g.25560.CDS.1506) and g.25560.CDS.1534

8. 5-methyl-3-oxo-hexanoyl-ACPNADP+ oxidoreductase
   5-methyl-3-oxo-hexanoyl-ACP + H+ + NADPH ⇌ 5-methyl-3-hydroxy-hexanoyl-ACP + NADP+  (cytosol)
   Genes: g.25560.CDS.2373 or g.25560.CDS.11 or g.25560.CDS.1414 or g.25560.CDS.2525

9. 5-methyl-3-hydroxy-hexanoyl-ACP hydro-lyase
   5-methyl-3-hydroxy-hexanoyl-ACP → 5-methyl-trans-hex-2-enoyl-ACP + H2O  (cytosol)
   Genes: unknown gene

10. 5-methyl-trans-hex-2-enoyl-ACPNAD+ oxidoreductase (A-specific)
   5-methyl-trans-hex-2-enoyl-ACP + H+ + NADH → 5-methyl-hexanoyl-ACP + NAD+  (cytosol)
   Genes: g.25560.CDS.1744

11. 5-methyl-hexanoyl-ACPmalonyl-[acyl-carrier-protein] C-acyltransferase (decarboxylating)
   5-methyl-hexanoyl-ACP + H+ + Malonyl-[acyl-carrier protein] → 7-methyl-3-oxo-octanoyl-ACP + acyl carrier protein + CO2  (cytosol)
   Genes: (g.25560.CDS.1506 or g.25560.CDS.1406) and g.25560.CDS.1534

12. 7-methyl-3-oxo-octanoyl-ACPNADP+ oxidoreductase
   7-methyl-3-oxo-octanoyl-ACP + H+ + NADPH ⇌ 7-methyl-3-hydroxy-octanoyl-ACP + NADP+  (cytosol)
   Genes: g.25560.CDS.2373 or g.25560.CDS.1414 or g.25560.CDS.11 or g.25560.CDS.2525

13. 7-methyl-3-hydroxy-octanoyl-ACP hydro-lyase
   7-methyl-3-hydroxy-octanoyl-ACP → 7-methyl-trans-oct-2-enoyl-ACP + H2O  (cytosol)
   Genes: unknown gene

14. 7-methyl-trans-oct-2-enoyl-ACPNAD+ oxidoreductase (A-specific)
   7-methyl-trans-oct-2-enoyl-ACP + H+ + NADH → 7-methyl-octanoyl-ACP + NAD+  (cytosol)
   Genes: g.25560.CDS.1744

15. 7-methyl-octanoyl-ACPmalonyl-[acyl-carrier-protein] C-acyltransferase (decarboxylating)
   7-methyl-octanoyl-ACP + H+ + Malonyl-[acyl-carrier protein] → 9-methyl-3-oxo-decanoyl-ACP + acyl carrier protein + CO2  (cytosol)
   Genes: g.25560.CDS.1534 and (g.25560.CDS.1406 or g.25560.CDS.1506)

16. 9-methyl-3-oxo-decanoyl-ACPNADP+ oxidoreductase
   9-methyl-3-oxo-decanoyl-ACP + H+ + NADPH ⇌ 9-methyl-3-hydroxy-decanoyl-ACP + NADP+  (cytosol)
   Genes: g.25560.CDS.2373 or g.25560.CDS.11 or g.25560.CDS.1414 or g.25560.CDS.2525

17. 9-methyl-3-hydroxy-decanoyl-ACP hydro-lyase
   9-methyl-3-hydroxy-decanoyl-ACP → 9-methyl-trans-dec-2-enoyl-ACP + H2O  (cytosol)
   Genes: unknown gene

18. 9-methyl-trans-dec-2-enoyl-ACPNAD+ oxidoreductase (A-specific)
   9-methyl-trans-dec-2-enoyl-ACP + H+ + NADH → 9-methyl-decanoyl-ACP + NAD+  (cytosol)
   Genes: g.25560.CDS.1744

19. 9-methyl-decanoyl-ACPmalonyl-[acyl-carrier-protein] C-acyltransferase (decarboxylating)
   9-methyl-decanoyl-ACP + H+ + Malonyl-[acyl-carrier protein] → 11-methyl-3-oxo-dodecanoyl-ACP + acyl carrier protein + CO2  (cytosol)
   Genes: (g.25560.CDS.1406 or g.25560.CDS.1506) and g.25560.CDS.1534

20. 11-methyl-3-oxo-dodecanoyl-ACPNADP+ oxidoreductase
   11-methyl-3-oxo-dodecanoyl-ACP + H+ + NADPH ⇌ 11-methyl-3-hydroxy-dodecanoyl-ACP + NADP+  (cytosol)
   Genes: g.25560.CDS.11 or g.25560.CDS.1414 or g.25560.CDS.2373 or g.25560.CDS.2525

21. 11-methyl-3-hydroxy-dodecanoyl-ACP hydro-lyase
   11-methyl-3-hydroxy-dodecanoyl-ACP → 11-methyl-trans-dodec-2-enoyl-ACP + H2O  (cytosol)
   Genes: unknown gene

22. 11-methyl-trans-dodec-2-enoyl-ACPNAD+ oxidoreductase (A-specific)
   11-methyl-trans-dodec-2-enoyl-ACP + H+ + NADH → 11-methyl-dodecanoyl-ACP + NAD+  (cytosol)
   Genes: g.25560.CDS.1744

23. 11-methyl-dodecanoyl-ACPmalonyl-[acyl-carrier-protein] C-acyltransferase (decarboxylating)
   11-methyl-dodecanoyl-ACP + H+ + Malonyl-[acyl-carrier protein] → 13-methyl-3-oxo-tetra-decanoyl-ACP + acyl carrier protein + CO2  (cytosol)
   Genes: (g.25560.CDS.1506 or g.25560.CDS.1406) and g.25560.CDS.1534

24. 13-methyl-3-oxo-tetra-decanoyl-ACPNADP+ oxidoreductase
   13-methyl-3-oxo-tetra-decanoyl-ACP + H+ + NADPH ⇌ 13-methyl-3-hydroxy-tetra-decanoyl-ACP + NADP+  (cytosol)
   Genes: g.25560.CDS.2525 or g.25560.CDS.1414 or g.25560.CDS.11 or g.25560.CDS.2373

25. 13-methyl-3-hydroxy-tetra-decanoyl-ACP hydro-lyase
   13-methyl-3-hydroxy-tetra-decanoyl-ACP → 13-methyl-trans-tetra-dec-2-enoyl-ACP + H2O  (cytosol)
   Genes: unknown gene

26. 13-methyl-trans-tetra-dec-2-enoyl-ACPNAD+ oxidoreductase (A-specific)
   13-methyl-trans-tetra-dec-2-enoyl-ACP + H+ + NADH → 13-methyl-tetra-decanoyl-ACP + NAD+  (cytosol)
   Genes: g.25560.CDS.1744

27. 13-methyl-tetra-decanoyl-ACPmalonyl-[acyl-carrier-protein] C-acyltransferase (decarboxylating)
   13-methyl-tetra-decanoyl-ACP + H+ + Malonyl-[acyl-carrier protein] → 15-methyl-3-oxo-hexa-decanoyl-ACP + acyl carrier protein + CO2  (cytosol)
   Genes: g.25560.CDS.1534 and (g.25560.CDS.1506 or g.25560.CDS.1406)

28. 15-methyl-3-oxo-hexa-decanoyl-ACPNADP+ oxidoreductase
   15-methyl-3-oxo-hexa-decanoyl-ACP + H+ + NADPH ⇌ 15-methyl-3-hydroxy-hexa-decanoyl-ACP + NADP+  (cytosol)
   Genes: g.25560.CDS.2525 or g.25560.CDS.11 or g.25560.CDS.1414 or g.25560.CDS.2373

29. 15-methyl-3-hydroxy-hexa-decanoyl-ACP hydro-lyase
   15-methyl-3-hydroxy-hexa-decanoyl-ACP → 15-methyl-trans-hexa-dec-2-enoyl-ACP + H2O  (cytosol)
   Genes: unknown gene

30. 15-methyl-trans-hexa-dec-2-enoyl-ACPNAD+ oxidoreductase (A-specific)
   15-methyl-trans-hexa-dec-2-enoyl-ACP + H+ + NADH → 15-methyl-hexa-decanoyl-ACP + NAD+  (cytosol)
   Genes: g.25560.CDS.1744

31. 4-methyl-3-oxo-hexanoyl-ACPmalonyl-[acyl-carrier-protein] C-acyltransferase (decarboxylating)
   2-methylbutanoyl-ACP,2-methylbutyryl-ACP + H+ + Malonyl-[acyl-carrier protein] → 4-methyl-3-oxo-hexanoyl-ACP + acyl carrier protein + CO2  (cytosol)
   Genes: (g.25560.CDS.1506 or g.25560.CDS.1406) and g.25560.CDS.1534

32. 4-methyl-3-oxo-hexanoyl-ACPNADP+ oxidoreductase
   4-methyl-3-oxo-hexanoyl-ACP + H+ + NADPH ⇌ 4-methyl-3-hydroxy-hexanoyl-ACP + NADP+  (cytosol)
   Genes: g.25560.CDS.2525 or g.25560.CDS.11 or g.25560.CDS.1414 or g.25560.CDS.2373

33. 4-methyl-3-hydroxy-hexanoyl-ACP hydro-lyase
   4-methyl-3-hydroxy-hexanoyl-ACP → 4-methyl-trans-hex-2-enoyl-ACP + H2O  (cytosol)
   Genes: unknown gene

34. 4-methyl-trans-hex-2-enoyl-ACPNAD+ oxidoreductase (A-specific)
   4-methyl-trans-hex-2-enoyl-ACP + H+ + NADH → 4-methyl-hexanoyl-ACP + NAD+  (cytosol)
   Genes: g.25560.CDS.1744

35. 4-methyl-hexanoyl-ACPmalonyl-[acyl-carrier-protein] C-acyltransferase (decarboxylating)
   4-methyl-hexanoyl-ACP + H+ + Malonyl-[acyl-carrier protein] → 6-methyl-3-oxo-octanoyl-ACP + acyl carrier protein + CO2  (cytosol)
   Genes: (g.25560.CDS.1406 or g.25560.CDS.1506) and g.25560.CDS.1534

36. 6-methyl-3-oxo-octanoyl-ACPNADP+ oxidoreductase
   6-methyl-3-oxo-octanoyl-ACP + H+ + NADPH ⇌ 6-methyl-3-hydroxy-octanoyl-ACP + NADP+  (cytosol)
   Genes: g.25560.CDS.2525 or g.25560.CDS.2373 or g.25560.CDS.11 or g.25560.CDS.1414

37. 6-methyl-3-hydroxy-octanoyl-ACP hydro-lyase
   6-methyl-3-hydroxy-octanoyl-ACP → 6-methyl-trans-oct-2-enoyl-ACP + H2O  (cytosol)
   Genes: unknown gene

38. 6-methyl-trans-oct-2-enoyl-ACPNAD+ oxidoreductase (A-specific)
   6-methyl-trans-oct-2-enoyl-ACP + H+ + NADH → 6-methyl-octanoyl-ACP + NAD+  (cytosol)
   Genes: g.25560.CDS.1744

39. 6-methyl-octanoyl-ACPmalonyl-[acyl-carrier-protein] C-acyltransferase (decarboxylating)
   6-methyl-octanoyl-ACP + H+ + Malonyl-[acyl-carrier protein] → 8-methyl-3-oxo-decanoyl-ACP + acyl carrier protein + CO2  (cytosol)
   Genes: (g.25560.CDS.1506 or g.25560.CDS.1406) and g.25560.CDS.1534

40. 8-methyl-3-oxo-decanoyl-ACPNADP+ oxidoreductase
   8-methyl-3-oxo-decanoyl-ACP + H+ + NADPH ⇌ 8-methyl-3-hydroxy-decanoyl-ACP + NADP+  (cytosol)
   Genes: g.25560.CDS.2525 or g.25560.CDS.11 or g.25560.CDS.1414 or g.25560.CDS.2373

41. 8-methyl-3-hydroxy-decanoyl-ACP hydro-lyase
   8-methyl-3-hydroxy-decanoyl-ACP → 8-methyl-trans-dec-2-enoyl-ACP + H2O  (cytosol)
   Genes: unknown gene

42. 8-methyl-trans-dec-2-enoyl-ACPNAD+ oxidoreductase (A-specific)
   8-methyl-trans-dec-2-enoyl-ACP + H+ + NADH → 8-methyl-decanoyl-ACP + NAD+  (cytosol)
   Genes: g.25560.CDS.1744

43. 8-methyl-decanoyl-ACPmalonyl-[acyl-carrier-protein] C-acyltransferase (decarboxylating)
   8-methyl-decanoyl-ACP + H+ + Malonyl-[acyl-carrier protein] → 10-methyl-3-oxo-dodecanoyl-ACP + acyl carrier protein + CO2  (cytosol)
   Genes: g.25560.CDS.1534 and (g.25560.CDS.1506 or g.25560.CDS.1406)

44. 10-methyl-3-oxo-dodecanoyl-ACPNADP+ oxidoreductase
   10-methyl-3-oxo-dodecanoyl-ACP + H+ + NADPH ⇌ 10-methyl-3-hydroxy-dodecanoyl-ACP + NADP+  (cytosol)
   Genes: g.25560.CDS.2525 or g.25560.CDS.11 or g.25560.CDS.1414 or g.25560.CDS.2373

45. 10-methyl-3-hydroxy-dodecanoyl-ACP hydro-lyase
   10-methyl-3-hydroxy-dodecanoyl-ACP → 10-methyl-trans-dodec-2-enoyl-ACP + H2O  (cytosol)
   Genes: unknown gene

46. 10-methyl-trans-dodec-2-enoyl-ACPNAD+ oxidoreductase (A-specific)
   10-methyl-trans-dodec-2-enoyl-ACP + H+ + NADH → 10-methyl-dodecanoyl-ACP + NAD+  (cytosol)
   Genes: g.25560.CDS.1744

47. 10-methyl-dodecanoyl-ACPmalonyl-[acyl-carrier-protein] C-acyltransferase (decarboxylating)
   10-methyl-dodecanoyl-ACP + H+ + Malonyl-[acyl-carrier protein] → 12-methyl-3-oxo-tetra-decanoyl-ACP + acyl carrier protein + CO2  (cytosol)
   Genes: (g.25560.CDS.1406 or g.25560.CDS.1506) and g.25560.CDS.1534

48. 12-methyl-3-oxo-tetra-decanoyl-ACPNADP+ oxidoreductase
   12-methyl-3-oxo-tetra-decanoyl-ACP + H+ + NADPH ⇌ 12-methyl-3-hydroxy-tetra-decanoyl-ACP + NADP+  (cytosol)
   Genes: g.25560.CDS.11 or g.25560.CDS.1414 or g.25560.CDS.2373 or g.25560.CDS.2525

49. 12-methyl-3-hydroxy-tetra-decanoyl-ACP hydro-lyase
   12-methyl-3-hydroxy-tetra-decanoyl-ACP → 12-methyl-trans-tetra-dec-2-enoyl-ACP + H2O  (cytosol)
   Genes: unknown gene

50. 12-methyl-trans-tetra-dec-2-enoyl-ACPNAD+ oxidoreductase (A-specific)
   12-methyl-trans-tetra-dec-2-enoyl-ACP + H+ + NADH → 12-methyl-tetra-decanoyl-ACP + NAD+  (cytosol)
   Genes: g.25560.CDS.1744

51. 12-methyl-tetra-decanoyl-ACPmalonyl-[acyl-carrier-protein] C-acyltransferase (decarboxylating)
   12-methyl-tetra-decanoyl-ACP + H+ + Malonyl-[acyl-carrier protein] → 14-methyl-3-oxo-hexa-decanoyl-ACP + acyl carrier protein + CO2  (cytosol)
   Genes: g.25560.CDS.1534 and (g.25560.CDS.1406 or g.25560.CDS.1506)

52. 14-methyl-3-oxo-hexa-decanoyl-ACPNADP+ oxidoreductase
   14-methyl-3-oxo-hexa-decanoyl-ACP + H+ + NADPH ⇌ 14-methyl-3-hydroxy-hexa-decanoyl-ACP + NADP+  (cytosol)
   Genes: g.25560.CDS.2525 or g.25560.CDS.2373 or g.25560.CDS.1414 or g.25560.CDS.11

53. 14-methyl-3-hydroxy-hexa-decanoyl-ACP hydro-lyase
   14-methyl-3-hydroxy-hexa-decanoyl-ACP → 14-methyl-trans-hexa-dec-2-enoyl-ACP + H2O  (cytosol)
   Genes: unknown gene

54. 14-methyl-trans-hexa-dec-2-enoyl-ACPNAD+ oxidoreductase (A-specific)
   14-methyl-trans-hexa-dec-2-enoyl-ACP + H+ + NADH → 14-methyl-hexa-decanoyl-ACP + NAD+  (cytosol)
   Genes: g.25560.CDS.1744

55. enoyl-[acyl-carrier-protein] reductase (NADH) (n-C10:0), EC 2.3.1.-
   H+ + NADH + trans-Dec-2-enoyl-[acyl-carrier protein] → Decanoyl-ACP (n-C10:0ACP) + NAD+  (cytosol)
   Genes: g.25560.CDS.1744

56. 3-oxoacyl-[acyl-carrier-protein] synthase (n-C12:0), EC 2.3.1.86
   Decanoyl-ACP (n-C10:0ACP) + H+ + Malonyl-[acyl-carrier protein] → 3-Oxododecanoyl-[acyl-carrier protein] + acyl carrier protein + CO2  (cytosol)
   Genes: (g.25560.CDS.1506 or g.25560.CDS.1406) and g.25560.CDS.1534

57. 3-oxoacyl-[acyl-carrier-protein] reductase (n-C12:0), EC 1.1.1.100, 2.3.1.-, 2.3.1.85
   3-Oxododecanoyl-[acyl-carrier protein] + H+ + NADPH ⇌ (R)-3-Hydroxydodecanoyl-[acyl-carrier protein] + NADP+  (cytosol)
   Genes: g.25560.CDS.2373 or g.25560.CDS.11 or g.25560.CDS.1414 or g.25560.CDS.2525

58. 10-methyl-trans-undec-2-enoyl-ACPNAD+ oxidoreductase (A-specific)
   10-methyl-trans-undec-2-enoyl-ACP + H+ + NADH → 10-methyl-undecanoyl-ACP + NAD+  (cytosol)
   Genes: g.25560.CDS.1744

59. 10-methyl-undecanoyl-ACPmalonyl-[acyl-carrier-protein] C-acyltransferase (decarboxylating)
   10-methyl-undecanoyl-ACP + H+ + Malonyl-[acyl-carrier protein] → 12-methyl-3-oxo-tridecanoyl-ACP + acyl carrier protein + CO2  (cytosol)
   Genes: g.25560.CDS.1534 and (g.25560.CDS.1406 or g.25560.CDS.1506)

60. 12-methyl-3-oxo-tridecanoyl-ACPNADP+ oxidoreductase
   12-methyl-3-oxo-tridecanoyl-ACP + H+ + NADPH ⇌ 12-methyl-3-hydroxy-tridecanoyl-ACP + NADP+  (cytosol)
   Genes: g.25560.CDS.11 or g.25560.CDS.1414 or g.25560.CDS.2373 or g.25560.CDS.2525

61. enoyl-[acyl-carrier-protein] reductase (NADH) (n-C12:0), EC 2.3.1.-
   H+ + NADH + trans-Dodec-2-enoyl-[acyl-carrier protein] → Dodecanoyl-ACP (n-C12:0ACP) + NAD+  (cytosol)
   Genes: g.25560.CDS.1744

62. enoyl-[acyl-carrier-protein] reductase (NADH) (n-C12:1), EC 1.3.1.9
   H+ + NADH + trans-3-cis-5-dodecenoyl-[acyl-carrier protein] → cis-dodec-5-enoyl-[acyl-carrier protein] (n-C12:1) + NAD+  (cytosol)

63. 3-oxoacyl-[acyl-carrier-protein] synthase (n-C14:1), EC 2.3.1.41
   cis-dodec-5-enoyl-[acyl-carrier protein] (n-C12:1) + H+ + Malonyl-[acyl-carrier protein] → 3-oxo-cis-myristol-7-eoyl-[acyl-carrier protein] + acyl carrier protein + CO2  (cytosol)

64. 12-methyl-trans-tridec-2-enoyl-ACPNAD+ oxidoreductase (A-specific)
   12-methyl-trans-tridec-2-enoyl-ACP + H+ + NADH → 12-methyl-tridecanoyl-ACP + NAD+  (cytosol)
   Genes: g.25560.CDS.1744

65. 12-methyl-tridecanoyl-ACPmalonyl-[acyl-carrier-protein] C-acyltransferase (decarboxylating)
   12-methyl-tridecanoyl-ACP + H+ + Malonyl-[acyl-carrier protein] → 14-methyl-3-oxo-pentadecanoyl-ACP + acyl carrier protein + CO2  (cytosol)
   Genes: g.25560.CDS.1534 and (g.25560.CDS.1406 or g.25560.CDS.1506)

66. 14-methyl-3-oxo-pentadecanoyl-ACPNADP+ oxidoreductase
   14-methyl-3-oxo-pentadecanoyl-ACP + H+ + NADPH ⇌ 14-methyl-3-hydroxy-pentadecanoyl-ACP + NADP+  (cytosol)
   Genes: g.25560.CDS.2373 or g.25560.CDS.1414 or g.25560.CDS.11 or g.25560.CDS.2525

67. enoyl-[acyl-carrier-protein] reductase (NADH) (n-C14:0), EC 2.3.1.-
   H+ + NADH + trans-Tetradec-2-enoyl-[acyl-carrier protein] → Myristoyl-ACP (n-C14:0ACP) + NAD+  (cytosol)
   Genes: g.25560.CDS.1744

68. 3-oxoacyl-[acyl-carrier-protein] synthase (n-C16:0), EC 2.3.1.86
   H+ + Malonyl-[acyl-carrier protein] + Myristoyl-ACP (n-C14:0ACP) → 3-Oxohexadecanoyl-[acyl-carrier protein] + acyl carrier protein + CO2  (cytosol)
   Genes: g.25560.CDS.1534 and (g.25560.CDS.1506 or g.25560.CDS.1406)

69. 3-oxoacyl-[acyl-carrier-protein] reductase (n-C16:0), EC 1.1.1.100, 2.3.1.-, 2.3.1.85
   3-Oxohexadecanoyl-[acyl-carrier protein] + H+ + NADPH ⇌ R-3-hydroxypalmitoyl-[acyl-carrier protein] + NADP+  (cytosol)
   Genes: g.25560.CDS.2525 or g.25560.CDS.2373 or g.25560.CDS.1414 or g.25560.CDS.11

70. 3-hydroxy-palmetoyl-ACP synthesis
   2 H+ + Malonyl-[acyl-carrier protein] + Myristoyl-ACP (n-C14:0ACP) + NADPH → R-3-hydroxypalmitoyl-[acyl-carrier protein] + acyl carrier protein + CO2 + NADP+  (cytosol)

71. enoyl-[acyl-carrier-protein] reductase (NADH) (n-C14:1), EC 1.3.1.9
   H+ + NADH + trans-3-cis-7-myristoleoyl-[acyl-carrier protein] → NAD+ + cis-tetradec-7-enoyl-[acyl-carrier protein] (n-C14:1)  (cytosol)

72. 3-oxoacyl-[acyl-carrier-protein] synthase (n-C16:1), EC 2.3.1.41
   H+ + Malonyl-[acyl-carrier protein] + cis-tetradec-7-enoyl-[acyl-carrier protein] (n-C14:1) → 3-oxo-cis-palm-9-eoyl-[acyl-carrier protein] + acyl carrier protein + CO2  (cytosol)

73. 14-methyl-trans-pentadec-2-enoyl-ACPNAD+ oxidoreductase (A-specific)
   14-methyl-trans-pentadec-2-enoyl-ACP + H+ + NADH → 14-methyl-pentadecanoyl-ACP + NAD+  (cytosol)
   Genes: g.25560.CDS.1744

74. enoyl-[acyl-carrier-protein] reductase (NADH) (n-C16:0), EC 1.3.1.9
   H+ + NADH + trans-Hexadec-2-enoyl-[acyl-carrier protein] → NAD+ + Palmitoyl-ACP (n-C16:0ACP)  (cytosol)
   Genes: g.25560.CDS.1744

75. 3-oxoacyl-[acyl-carrier-protein] synthase (n-C18:0), EC 2.3.1.41
   H+ + Malonyl-[acyl-carrier protein] + Palmitoyl-ACP (n-C16:0ACP) → 3-Oxooctadecanoyl-[acyl-carrier protein] + acyl carrier protein + CO2  (cytosol)
   Genes: g.25560.CDS.1534 and (g.25560.CDS.1406 or g.25560.CDS.1506)

76. 3-oxoacyl-[acyl-carrier-protein] reductase (n-C18:0), EC 1.1.1.100
   3-Oxooctadecanoyl-[acyl-carrier protein] + H+ + NADPH ⇌ (R)-3-Hydroxyoctadecanoyl-[acyl-carrier protein] + NADP+  (cytosol)
   Genes: g.25560.CDS.1414 or g.25560.CDS.11 or g.25560.CDS.2373 or g.25560.CDS.2525

77. enoyl-[acyl-carrier-protein] reductase (NADH) (n-C16:1), EC 1.3.1.9
   H+ + NADH + trans-3-cis-9-palmitoleoyl-[acyl-carrier protein] → cis-hexadec-9-enoyl-[acyl-carrier protein] (n-C16:1) + NAD+  (cytosol)

78. 3-oxoacyl-[acyl-carrier-protein] synthase (n-C18:1), EC 2.3.1.179
   H+ + cis-hexadec-9-enoyl-[acyl-carrier protein] (n-C16:1) + Malonyl-[acyl-carrier protein] → 3-oxo-cis-vacc-11-enoyl-[acyl-carrier protein] + acyl carrier protein + CO2  (cytosol)

79. enoyl-[acyl-carrier-protein] reductase (NADH) (n-C18:0), EC 1.3.1.9
   H+ + NADH + trans-octadec-2-enoyl-[acyl-carrier protein] → NAD+ + Octadecanoyl-ACP (n-C18:0ACP)  (cytosol)
   Genes: g.25560.CDS.1744

80. enoyl-[acyl-carrier-protein] reductase (NADH) (n-C18:1), EC 1.3.1.9
   H+ + NADH + trans-3-cis-11-vacceoyl-[acyl-carrier protein] → NAD+ + cis-octadec-11-enoyl-[acyl-carrier protein] (n-C18:1)  (cytosol)

81. enoyl-[acyl-carrier-protein] reductase (NADH) (n-C4:0), EC 2.3.1.-
   But-2-enoyl-[acyl-carrier protein] + H+ + NADH → Butyryl-ACP (n-C4:0ACP) + NAD+  (cytosol)
   Genes: g.25560.CDS.1744

82. 3-oxoacyl-[acyl-carrier-protein] synthase (n-C6:0), EC 2.3.1.86
   Butyryl-ACP (n-C4:0ACP) + H+ + Malonyl-[acyl-carrier protein] → 3-Oxohexanoyl-[acyl-carrier protein] + acyl carrier protein + CO2  (cytosol)
   Genes: (g.25560.CDS.1406 or g.25560.CDS.1506) and g.25560.CDS.1534

83. 3-oxoacyl-[acyl-carrier-protein] reductase (n-C6:0), EC 1.1.1.100, 2.3.1.-, 2.3.1.85
   3-Oxohexanoyl-[acyl-carrier protein] + H+ + NADPH ⇌ (R)-3-Hydroxyhexanoyl-[acyl-carrier protein] + NADP+  (cytosol)
   Genes: g.25560.CDS.1414 or g.25560.CDS.11 or g.25560.CDS.2373 or g.25560.CDS.2525

84. 4-methyl-trans-pent-2-enoyl-ACPNAD+ oxidoreductase (A-specific)
   4-methyl-trans-pent-2-enoyl-ACP + H+ + NADH → 4-methyl-pentanoyl-ACP + NAD+  (cytosol)
   Genes: g.25560.CDS.1744

85. 4-methyl-pentanoyl-ACPmalonyl-[acyl-carrier-protein] C-acyltransferase (decarboxylating)
   4-methyl-pentanoyl-ACP + H+ + Malonyl-[acyl-carrier protein] → 6-methyl-3-oxo-heptanoyl-ACP + acyl carrier protein + CO2  (cytosol)
   Genes: (g.25560.CDS.1506 or g.25560.CDS.1406) and g.25560.CDS.1534

86. 6-methyl-3-oxo-heptanoyl-ACPNADP+ oxidoreductase
   6-methyl-3-oxo-heptanoyl-ACP + H+ + NADPH ⇌ 6-methyl-3-hydroxy-heptanoyl-ACP + NADP+  (cytosol)
   Genes: g.25560.CDS.2525 or g.25560.CDS.2373 or g.25560.CDS.1414 or g.25560.CDS.11

87. enoyl-[acyl-carrier-protein] reductase (NADH) (n-C6:0), EC 2.3.1.-
   H+ + NADH + trans-Hex-2-enoyl-[acyl-carrier protein] → Hexanoyl-ACP (n-C6:0ACP) + NAD+  (cytosol)
   Genes: g.25560.CDS.1744

88. 3-oxoacyl-[acyl-carrier-protein] synthase (n-C8:0), EC 2.3.1.86
   H+ + Hexanoyl-ACP (n-C6:0ACP) + Malonyl-[acyl-carrier protein] → 3-Oxooctanoyl-[acyl-carrier protein] + acyl carrier protein + CO2  (cytosol)
   Genes: (g.25560.CDS.1506 or g.25560.CDS.1406) and g.25560.CDS.1534

89. 3-oxoacyl-[acyl-carrier-protein] reductase (n-C8:0), EC 1.1.1.100, 2.3.1.-, 2.3.1.85
   3-Oxooctanoyl-[acyl-carrier protein] + H+ + NADPH ⇌ (R)-3-Hydroxyoctanoyl-[acyl-carrier protein] + NADP+  (cytosol)
   Genes: g.25560.CDS.2525 or g.25560.CDS.1414 or g.25560.CDS.11 or g.25560.CDS.2373

90. 6-methyl-trans-hept-2-enoyl-ACPNAD+ oxidoreductase (A-specific)
   6-methyl-trans-hept-2-enoyl-ACP + H+ + NADH → 6-methyl-heptanoyl-ACP + NAD+  (cytosol)
   Genes: g.25560.CDS.1744

91. 6-methyl-heptanoyl-ACPmalonyl-[acyl-carrier-protein] C-acyltransferase (decarboxylating)
   6-methyl-heptanoyl-ACP + H+ + Malonyl-[acyl-carrier protein] → 8-methyl-3-oxo-nonanoyl-ACP + acyl carrier protein + CO2  (cytosol)
   Genes: g.25560.CDS.1534 and (g.25560.CDS.1506 or g.25560.CDS.1406)

92. 8-methyl-3-oxo-nonanoyl-ACPNADP+ oxidoreductase
   8-methyl-3-oxo-nonanoyl-ACP + H+ + NADPH ⇌ 8-methyl-3-hydroxy-nonanoyl-ACP + NADP+  (cytosol)
   Genes: g.25560.CDS.11 or g.25560.CDS.1414 or g.25560.CDS.2373 or g.25560.CDS.2525

93. enoyl-[acyl-carrier-protein] reductase (NADH) (n-C8:0), EC 2.3.1.-
   H+ + NADH + trans-Oct-2-enoyl-[acyl-carrier protein] → NAD+ + Octanoyl-ACP (n-C8:0ACP)  (cytosol)
   Genes: g.25560.CDS.1744

94. 3-oxoacyl-[acyl-carrier-protein] synthase (n-C10:0), EC 2.3.1.86
   H+ + Malonyl-[acyl-carrier protein] + Octanoyl-ACP (n-C8:0ACP) → 3-Oxodecanoyl-[acyl-carrier protein] + acyl carrier protein + CO2  (cytosol)
   Genes: (g.25560.CDS.1406 or g.25560.CDS.1506) and g.25560.CDS.1534

95. 3-oxoacyl-[acyl-carrier-protein] reductase (n-C10:0), EC 1.1.1.100, 2.3.1.-, 2.3.1.85
   3-Oxodecanoyl-[acyl-carrier protein] + H+ + NADPH ⇌ (R)-3-Hydroxydecanoyl-[acyl-carrier protein] + NADP+  (cytosol)
   Genes: g.25560.CDS.2373 or g.25560.CDS.11 or g.25560.CDS.1414 or g.25560.CDS.2525

96. 8-methyl-trans-non-2-enoyl-ACPNAD+ oxidoreductase (A-specific)
   8-methyl-trans-non-2-enoyl-ACP + H+ + NADH → 8-methyl-nonanoyl-ACP + NAD+  (cytosol)
   Genes: g.25560.CDS.1744

97. 8-methyl-nonanoyl-ACPmalonyl-[acyl-carrier-protein] C-acyltransferase (decarboxylating)
   8-methyl-nonanoyl-ACP + H+ + Malonyl-[acyl-carrier protein] → 10-methyl-3-oxo-undecanoyl-ACP + acyl carrier protein + CO2  (cytosol)
   Genes: (g.25560.CDS.1406 or g.25560.CDS.1506) and g.25560.CDS.1534

98. 10-methyl-3-oxo-undecanoyl-ACPNADP+ oxidoreductase
   10-methyl-3-oxo-undecanoyl-ACP + H+ + NADPH ⇌ 10-methyl-3-hydroxy-undecanoyl-ACP + NADP+  (cytosol)
   Genes: g.25560.CDS.2373 or g.25560.CDS.11 or g.25560.CDS.1414 or g.25560.CDS.2525

99. 3-hydroxyacyl-CoA dehydratase (3-hydroxyisobutyryl-CoA), EC 4.2.1.17
   2-Methylprop-2-enoyl-CoA + H2O → (S)-3-Hydroxyisobutyryl-CoA  (cytosol)
   Genes: g.25560.CDS.1258 or g.25560.CDS.1258

100. 3-hydroxyacyl-CoA ((R)-3-hydroxybutanoyl-CoA)
   (R)-3-hydroxybutanoyl-CoA(4-) ⇌ crotonoyl-CoA(4-) + H2O  (cytosol)
   Genes: g.25560.CDS.1845

101. 3-hydroxyacyl-CoA dehydratase (3-hydroxybutanoyl-CoA), EC 4.2.1.150, 4.2.1.17, 4.2.1.55
   (S)-3-hydroxybutanoyl-CoA(4-) ⇌ crotonoyl-CoA(4-) + H2O  (cytosol)
   Genes: g.25560.CDS.1258

102. 2-Methylprop-2-enoyl-CoA (2-Methylbut-2-enoyl-CoA)
   2-methylcrotonoyl-CoA(4-) + H2O ⇌ (2S,3S)-3-hydroxy-2-methylbutanoyl-CoA(4-)  (cytosol)
   Genes: g.25560.CDS.1258

103. 3-hydroxyacyl-CoA dehydrogenase (2-Methylacetoacetyl-CoA), EC 1.1.1.178, 1.1.1.35
   (2S,3S)-3-hydroxy-2-methylbutanoyl-CoA(4-) + NAD+ ⇌ 2-methylacetoacetyl-CoA(4-) + H+ + NADH  (cytosol)
   Genes: ((g.25560.CDS.1258 or g.25560.CDS.775 or g.25560.CDS.1583 or g.25560.CDS.1940) and unknown gene) or (g.25560.CDS.775 or g.25560.CDS.1258 or g.25560.CDS.1583 or g.25560.CDS.1940)

104. fatty-acid--CoA ligase (tetradecanoate)
   ATP + CoA + tetradecanoate (n-C14:0) ⇌ AMP + Diphosphate + Tetradecanoyl-CoA (n-C14:0CoA)  (cytosol)
   Genes: g.25560.CDS.1743 or g.25560.CDS.638 or g.25560.CDS.862 or g.25560.CDS.2180

105. fatty-acid--CoA ligase (hexadecanoate), EC 6.2.1.3
   ATP + CoA + Hexadecanoate (n-C16:0) ⇌ AMP + Palmitoyl-CoA (n-C16:0CoA) + Diphosphate  (cytosol)
   Genes: g.25560.CDS.2180 or g.25560.CDS.862 or g.25560.CDS.1743 or g.25560.CDS.638

106. Fatty-Acid- Coenzyme A Ligase (Hexadecenoate)
   ATP + CoA + Hexadecenoate (n-C16:1) ⇌ AMP + Hexadecenoyl-CoA (n-C16:1CoA) + Diphosphate  (cytosol)
   Genes: g.25560.CDS.2180 or g.25560.CDS.862 or g.25560.CDS.638 or g.25560.CDS.1743

107. fatty-acid--CoA ligase (octadecanoate), EC 6.2.1.3
   ATP + CoA + octadecanoate (n-C18:0) ⇌ AMP + Diphosphate + Stearoyl-CoA (n-C18:0CoA)  (cytosol)
   Genes: g.25560.CDS.862 or g.25560.CDS.2180 or g.25560.CDS.1743 or g.25560.CDS.638

108. fatty-acid--CoA ligase (octadecenoate)
   ATP + CoA + octadecenoate (n-C18:1) ⇌ AMP + Octadecenoyl-CoA (n-C18:1CoA) + Diphosphate  (cytosol)
   Genes: g.25560.CDS.862 or g.25560.CDS.2180 or g.25560.CDS.1743 or g.25560.CDS.638

109. fatty-acid--CoA ligase (ANTEISO15)
   ATP + CoA + Fatty acid (Anteiso-C15:0) ⇌ fa4coa,Anteiso-C15:0 CoA Anteisopentadecanoyl-CoA + AMP + Diphosphate  (cytosol)
   Genes: g.25560.CDS.1743 or g.25560.CDS.638 or g.25560.CDS.862 or g.25560.CDS.2180

110. fatty-acid--CoA ligase (ANTEISO17)
   ATP + CoA + Fatty acid (Anteiso-C17:0) ⇌ fa12coa,Anteiso-C17:0 CoA Anteisoheptadecanoyl-CoA + AMP + Diphosphate  (cytosol)
   Genes: g.25560.CDS.638 or g.25560.CDS.1743 or g.25560.CDS.2180 or g.25560.CDS.862

111. fatty-acid--CoA ligase (ISO14)
   ATP + CoA + Fatty acid (Iso-C14:0) ⇌ AMP + fa1coa,Iso-C14:0 CoA Isotetradecanoyl-CoA + Diphosphate  (cytosol)
   Genes: g.25560.CDS.638 or g.25560.CDS.1743 or g.25560.CDS.862 or g.25560.CDS.2180

112. fatty-acid--CoA ligase (ISO15)
   ATP + CoA + Fatty acid (Iso-C15:0) ⇌ AMP + fa3coa,Iso-C15:0 CoA Isopentadecanoyl-CoA + Diphosphate  (cytosol)
   Genes: g.25560.CDS.638 or g.25560.CDS.1743 or g.25560.CDS.862 or g.25560.CDS.2180

113. fatty-acid--CoA ligase (ISO16)
   ATP + CoA + Fatty acid (iso-C16:0) ⇌ AMP + fa6coa,Iso-C16:0 CoA Isohexadecanoyl-CoA + Diphosphate  (cytosol)
   Genes: g.25560.CDS.2180 or g.25560.CDS.862 or g.25560.CDS.1743 or g.25560.CDS.638

114. fatty-acid--CoA ligase (ISO17)
   ATP + CoA + Fatty acid (Iso-C17:0) ⇌ AMP + fa11coa, Iso-C17:0 CoA Isoheptadecanoyl-CoA + Diphosphate  (cytosol)
   Genes: g.25560.CDS.638 or g.25560.CDS.1743 or g.25560.CDS.2180 or g.25560.CDS.862

115. 3-hydroxyacyl-CoA dehydrogenase (acetoacetyl-CoA), EC 1.1.1.35
   Acetoacetyl-CoA + H+ + NADH ⇌ (S)-3-hydroxybutanoyl-CoA(4-) + NAD+  (cytosol)
   Genes: (unknown gene and (g.25560.CDS.1258 or g.25560.CDS.775 or g.25560.CDS.1583 or g.25560.CDS.1940)) or (g.25560.CDS.1258 or g.25560.CDS.775 or g.25560.CDS.1583 or g.25560.CDS.1940)

116. 3-hydroxyacyl-CoA dehydrogenase (3-oxohexanoyl-CoA), EC 1.1.1.211, 1.1.1.35
   3-Oxohexanoyl-CoA + H+ + NADH ⇌ (S)-3-Hydroxyhexanoyl-CoA + NAD+  (cytosol)
   Genes: ((g.25560.CDS.1583 or g.25560.CDS.775 or g.25560.CDS.1258 or g.25560.CDS.1940) and unknown gene) or (g.25560.CDS.1583 or g.25560.CDS.1258 or g.25560.CDS.775 or g.25560.CDS.1940)

117. 3-hydroxyacyl-CoA dehydrogenase (3-oxooctanoyl-CoA), EC 1.1.1.211, 1.1.1.35
   3-Oxooctanoyl-CoA + H+ + NADH ⇌ (S)-3-Hydroxyoctanoyl-CoA + NAD+  (cytosol)
   Genes: ((g.25560.CDS.1258 or g.25560.CDS.775 or g.25560.CDS.1583 or g.25560.CDS.1940) and unknown gene) or (g.25560.CDS.1583 or g.25560.CDS.1258 or g.25560.CDS.775 or g.25560.CDS.1940)

118. 3-hydroxyacyl-CoA dehydratase (3-hydroxyoctanoyl-CoA), EC 4.2.1.17, 4.2.1.74
   (S)-3-Hydroxyoctanoyl-CoA ⇌ H2O + trans-Oct-2-enoyl-CoA  (cytosol)
   Genes: g.25560.CDS.1258

119. 3-hydroxyacyl-CoA dehydrogenase (3-oxodecanoyl-CoA), EC 1.1.1.211, 1.1.1.35
   3-Oxodecanoyl-CoA + H+ + NADH ⇌ (S)-3-Hydroxydecanoyl-CoA + NAD+  (cytosol)
   Genes: ((g.25560.CDS.1583 or g.25560.CDS.775 or g.25560.CDS.1258 or g.25560.CDS.1940) and unknown gene) or (g.25560.CDS.1940 or g.25560.CDS.775 or g.25560.CDS.1258 or g.25560.CDS.1583)

120. 3-hydroxyacyl-CoA dehydratase (3-hydroxydecanoyl-CoA), EC 4.2.1.17, 4.2.1.74
   (S)-3-Hydroxydecanoyl-CoA ⇌ trans-Dec-2-enoyl-CoA + H2O  (cytosol)
   Genes: g.25560.CDS.1258

121. 3-hydroxyacyl-CoA dehydrogenase (3-oxododecanoyl-CoA), EC 1.1.1.211, 1.1.1.35
   3-Oxododecanoyl-CoA + H+ + NADH ⇌ (S)-3-Hydroxydodecanoyl-CoA + NAD+  (cytosol)
   Genes: ((g.25560.CDS.1583 or g.25560.CDS.775 or g.25560.CDS.1258 or g.25560.CDS.1940) and unknown gene) or (g.25560.CDS.775 or g.25560.CDS.1258 or g.25560.CDS.1583 or g.25560.CDS.1940)

122. 3-hydroxyacyl-CoA dehydratase (3-hydroxydodecanoyl-CoA), EC 4.2.1.17, 4.2.1.74
   (S)-3-Hydroxydodecanoyl-CoA ⇌ trans-Dodec-2-enoyl-CoA + H2O  (cytosol)
   Genes: g.25560.CDS.1258

123. 3-hydroxyacyl-CoA dehydrogenase (3-oxotetradecanoyl-CoA), EC 1.1.1.211, 1.1.1.35
   3-Oxotetradecanoyl-CoA + H+ + NADH ⇌ (S)-3-Hydroxytetradecanoyl-CoA + NAD+  (cytosol)
   Genes: (unknown gene and (g.25560.CDS.1940 or g.25560.CDS.1583 or g.25560.CDS.775 or g.25560.CDS.1258)) or (g.25560.CDS.1940 or g.25560.CDS.1583 or g.25560.CDS.1258 or g.25560.CDS.775)

124. 3-hydroxyacyl-CoA dehydratase (3-hydroxytetradecanoyl-CoA), EC 4.2.1.17, 4.2.1.74
   (S)-3-Hydroxytetradecanoyl-CoA ⇌ H2O + trans-Tetradec-2-enoyl-CoA  (cytosol)
   Genes: g.25560.CDS.1258

125. 3-hydroxyacyl-CoA dehydrogenase (3-oxohexadecanoyl-CoA), EC 1.1.1.211, 1.1.1.35
   3-oxopalmitoyl-CoA(4-) + H+ + NADH ⇌ (S)-3-Hydroxyhexadecanoyl-CoA + NAD+  (cytosol)
   Genes: (unknown gene and (g.25560.CDS.1940 or g.25560.CDS.1258 or g.25560.CDS.775 or g.25560.CDS.1583)) or (g.25560.CDS.1583 or g.25560.CDS.1258 or g.25560.CDS.775 or g.25560.CDS.1940)

126. 3-hydroxyacyl-CoA dehydratase (3-hydroxyhexadecanoyl-CoA), EC 4.2.1.17, 4.2.1.74
   (S)-3-Hydroxyhexadecanoyl-CoA ⇌ H2O + trans-Hexadec-2-enoyl-CoA  (cytosol)
   Genes: g.25560.CDS.1258

127. 3-hydroxyadipyl-CoA dehydrogenase (NADH), EC 1.1.1.157, 1.1.1.35
   (3S)-3-Hydroxyadipyl-CoA + NAD+ → H+ + NADH + 3-Oxoadipyl-CoA  (cytosol)
   Genes: (unknown gene and (g.25560.CDS.1583 or g.25560.CDS.1258 or g.25560.CDS.775 or g.25560.CDS.1940)) or (g.25560.CDS.1583 or g.25560.CDS.775 or g.25560.CDS.1258 or g.25560.CDS.1940)

128. beta-ketoacyl-ACP synthase, EC 2.3.1.-, 2.3.1.179, 2.3.1.180
   Acetyl-ACP + H+ + Malonyl-[acyl-carrier protein] → acyl carrier protein + Acetoacetyl-ACP + CO2  (cytosol)
   Genes: g.25560.CDS.1534 and (g.25560.CDS.1506 or g.25560.CDS.1406)

129. 3-oxoacyl-[acyl-carrier-protein] reductase (n-C4:0), EC 1.1.1.100
   Acetoacetyl-ACP + H+ + NADPH ⇌ (3R)-3-Hydroxyacyl-[acyl-carrier protein] + NADP+  (cytosol)
   Genes: g.25560.CDS.1414 or g.25560.CDS.11 or g.25560.CDS.2373 or g.25560.CDS.2525

Genes: g.25560.CDS.2373, g.25560.CDS.11, g.25560.CDS.1414, g.25560.CDS.2525, g.25560.CDS.1406, g.25560.CDS.1506, g.25560.CDS.1534, g.25560.CDS.1744, g.25560.CDS.1258, g.25560.CDS.1845, g.25560.CDS.1743, g.25560.CDS.638, g.25560.CDS.862, g.25560.CDS.2180, g.25560.CDS.775, g.25560.CDS.1583, g.25560.CDS.1940